Path2Models BMID000000141684: Chloroalkane and chloroalkene degradation
Organism: Agrobacterium vitis (strain S4 / ATCC BAA-846)
8 reactions and 18 genes.
The model assigns no subsystems; reactions are grouped by the KEGG pathway of their KEGG reaction, so a group may be only a fragment of its pathway. Arrows are two-way because the pipeline did not curate directions.

1. Chloroacetic acid halidohydrolase (MNXR9912_i), EC 3.8.1.10, 3.8.1.2, 3.8.1.3, 3.8.1.9
   H(+) + glycolate + Cl(-) <-> chloroacetate + H2O  (intracellular)
   Genes: Avi_1090 or Avi_5670 or MetaCyc_GH2Y_3865_MONOMER or MetaCyc_GH2Y_3868_MONOMER

2. Chloroacetaldehyde:NAD+ oxidoreductase (MNXR16009_i), EC 1.2.1.-, 1.2.1.3
   2 H(+) + NADH(2-) + chloroacetate <-> chloroacetaldehyde + H2O + NAD(+)  (intracellular)
   Genes: Avi_3181 or Avi_3559 or Avi_5334 or Avi_5673 or Avi_5719 or Avi_6088 or Avi_8188

3. trans-3-Chloro-2-propene-1-ol:NAD+ oxidoreductase (MNXR15972_i), EC 1.1.1.1
   H(+) + NADH(2-) + trans-3-Chloroallyl aldehyde <-> 3-chloroprop-2-en-1-ol + NAD(+)  (intracellular)
   Genes: Avi_2036 or Avi_2506 or Avi_5768 or Avi_8187 or Avi_9223

4. cis-3-chloro-2-propene-1-ol:NAD+ oxidoreductase (MNXR15973_i), EC 1.1.1.1
   H(+) + NADH(2-) + cis-3-Chloroallyl aldehyde <-> cis-3-chloroprop-2-en-1-ol + NAD(+)  (intracellular)
   Genes: Avi_2036 or Avi_2506 or Avi_5768 or Avi_8187 or Avi_9223

5. toluene dioxygenase (MNXR61047_i), EC 1.14.12.11
   4 H(+) + 3 Cl(-) + glyoxylate + NAD(+) <-> H(+) + NADH(2-) + trichloroethene + H2O + dioxygen  (intracellular)
   Genes: Avi_1426 or Avi_7682

6. toluene dioxygenase (MNXR61048_i), EC 1.14.12.11
   5 H(+) + 2 formate + 3 Cl(-) + NAD(+) <-> H(+) + NADH(2-) + trichloroethene + 2 H2O + dioxygen  (intracellular)
   Genes: Avi_1426 or Avi_7682

7. R05237 (MNXR15975_i), EC 1.2.1.3
   H2O + trans-3-Chloroallyl aldehyde <-> 2 H(+) + 3-chloroacrylate  (intracellular)
   Genes: Avi_3181 or Avi_3559 or Avi_5334 or Avi_5673 or Avi_5719 or Avi_6088 or Avi_8188

8. R05238 (MNXR59811_i), EC 1.2.1.3
   H2O + cis-3-Chloroallyl aldehyde <-> 2 H(+) + cis-3-Chloroacrylic acid  (intracellular)
   Genes: Avi_3181 or Avi_3559 or Avi_5334 or Avi_5673 or Avi_5719 or Avi_6088 or Avi_8188

Genes: Avi_1090, Avi_5670, MetaCyc_GH2Y_3865_MONOMER, MetaCyc_GH2Y_3868_MONOMER, Avi_2036, Avi_2506, Avi_5768, Avi_8187, Avi_9223, Avi_3181, Avi_3559, Avi_5334, Avi_5673, Avi_5719, Avi_6088, Avi_8188, Avi_1426, Avi_7682